AGORA 1.03 Staphylococcus sciuri subsp. sciuri Z8: Pentose phosphate pathway
Organism: Staphylococcus sciuri subsp. sciuri Z8
25 reactions and 25 genes.

reaction | equation | compartment | EC | gene rule | PMID
Deoxyribokinase | ATP + 2-deoxy-D-ribose => 2-deoxy-D-ribose 5-phosphate(2-) + ADP + H+ | cytosol | 2.7.1.15 | g.244081.CDS.2578 | -
2-Deoxy-D-ribose-5-phosphate acetaldehyde-lyase | 2-deoxy-D-ribose 5-phosphate(2-) <=> acetaldehyde + Glyceraldehyde 3-phosphate | cytosol | - | g.244081.CDS.2306 | -
2-dehydro-3-deoxy-D-gluconate-6-phosphate | 2-Dehydro-3-deoxy-D-gluconate 6-phosphate <=> Glyceraldehyde 3-phosphate + pyruvate | cytosol | - | (g.244081.CDS.713 or g.244081.CDS.478) and (g.244081.CDS.713 or g.244081.CDS.478) | -
Transaldolase | Glyceraldehyde 3-phosphate + Sedoheptulose 7-phosphate <=> D-Erythrose 4-phosphate + D-Fructose 6-phosphate | cytosol | 2.2.1.2 | g.244081.CDS.1379 | -
Sedoheptulose 1,7-bisphosphate D-glyceraldehyde-3-phosphate-lyase | Sedoheptulose 1,7-bisphosphate <=> Dihydroxyacetone phosphate + D-Erythrose 4-phosphate | cytosol | 4.1.2, 4.1.2.13 | g.244081.CDS.770 or g.244081.CDS.2010 | -
Transketolase | D-Erythrose 4-phosphate + D-xylulose 5-phosphate(2-) <=> D-Fructose 6-phosphate + Glyceraldehyde 3-phosphate | cytosol | 2.2.1.1 | g.244081.CDS.1894 | -
Transketolase | alpha-D-Ribose 5-phosphate + D-xylulose 5-phosphate(2-) <=> Glyceraldehyde 3-phosphate + Sedoheptulose 7-phosphate | cytosol | 2.2.1.1 | g.244081.CDS.1894 | -
ATPSedoheptulose 7-phosphate 1-phosphotransferase | ATP + Sedoheptulose 7-phosphate => ADP + H+ + Sedoheptulose 1,7-bisphosphate | cytosol | 2.7.1, 2.7.1.11 | g.244081.CDS.870 or (g.244081.CDS.900 or g.244081.CDS.465) | -
2-Deoxy-D-Ribose 1-Phosphate 1, 5-Phosphomutase Ec:5.4.2.7 | 2-Deoxy-D-ribose 1-phosphate <=> 2-deoxy-D-ribose 5-phosphate(2-) | cytosol | - | g.244081.CDS.2081 | -
beta-D-Glucose-6-phosphateNADP+ 1-oxoreductase | beta-D-glucose 6-phosphate + NADP+ <=> 6-phospho-D-glucono-1,5-lactone + H+ + NADPH | cytosol | 1.1.1.363, 1.1.1.49 | g.244081.CDS.2036 | -
Glucose 6-Phosphate Dehydrogenase | D-Glucose 6-phosphate + NADP+ <=> 6-phospho-D-glucono-1,5-lactone + H+ + NADPH | cytosol | 1.1.1.363, 1.1.1.49 | g.244081.CDS.2036 | -
6-Phosphogluconolactonase | 6-phospho-D-glucono-1,5-lactone + H2O => 6-Phospho-D-gluconate + H+ | cytosol | 3.1.1.31 | g.244081.CDS.254 | -
Phosphogluconate Dehydrogenase | 6-Phospho-D-gluconate + NADP+ => CO2 + NADPH + D-ribulose 5-phosphate(2-) | cytosol | 1.1.1.351, 1.1.1.44 | g.244081.CDS.2464 | -
Ribulose 5-Phosphate 3-Epimerase | D-ribulose 5-phosphate(2-) <=> D-xylulose 5-phosphate(2-) | cytosol | 5.1.3.1 | g.244081.CDS.338 | -
Ribose-5-Phosphate Isomerase | alpha-D-Ribose 5-phosphate <=> D-ribulose 5-phosphate(2-) | cytosol | 5.3.1.6 | g.244081.CDS.2593 or g.244081.CDS.184 | -
phosphogluconate dehydrogenase, NAD-dependent | 6-Phospho-D-gluconate + NAD+ => CO2 + NADH + D-ribulose 5-phosphate(2-) | cytosol | - | g.244081.CDS.2464 | -
Gluconate dehydratase | D-gluconate => 2-Dehydro-3-deoxy-D-gluconate + H2O | cytosol | - | g.244081.CDS.280 | -
gluconokinase | ATP + D-gluconate => 6-Phospho-D-gluconate + ADP + H+ | cytosol | 2.7.1.12 | g.244081.CDS.760 or g.244081.CDS.760 | -
beta-D-Glucose:NAD+ 1-oxoreductase | beta D-glucose + NAD+ <=> Gluconolactone + H+ + NADH | cytosol | - | (g.244081.CDS.2193 or g.244081.CDS.2595) or (g.244081.CDS.2595 or g.244081.CDS.2193) | -
beta-D-Glucose:NADP+ 1-oxoreductase | beta D-glucose + NADP+ <=> Gluconolactone + H+ + NADPH | cytosol | - | (g.244081.CDS.2193 or g.244081.CDS.2595) or (g.244081.CDS.2193 or g.244081.CDS.2595) | -
Phosphopentomutase | alpha-D-Ribose 1-phosphate <=> alpha-D-Ribose 5-phosphate | cytosol | 5.4.2, 5.4.2.2, 5.4.2.7 | g.244081.CDS.2081 | -
Phosphoribosylpyrophosphate Synthetase | ATP + alpha-D-Ribose 5-phosphate <=> AMP + H+ + 5-Phospho-alpha-D-ribose 1-diphosphate | cytosol | 2.7.6.1 | g.244081.CDS.1389 | -
Ribokinase | ATP + D-ribose => ADP + H+ + alpha-D-Ribose 5-phosphate | cytosol | 2.7.1.15 | g.244081.CDS.2578 | -
D-Ribulokinase | ATP + D-ribulose => ADP + H+ + D-ribulose 5-phosphate(2-) | cytosol | - | g.244081.CDS.180 | -
Xylulokinase | ATP + D-xylulose => ADP + H+ + D-xylulose 5-phosphate(2-) | cytosol | 2.7.1.17 | g.244081.CDS.2056 | -